. (ModelSEED/MicrobiomeNotebooks): Reactions with no subsystem (part 1 of 2)
Organism: Blautia sp. KLE 1732
279 reactions and 235 genes.

reaction | equation | compartment | EC | gene rule | PMID
rxn10297_c0: isohexadecanoyl-lipoteichoic acid synthesis (n=24), linked, unsubstituted | 24 CDPglycerol + Diglucosyl-1,2 diisohexadecanoylglycerol <-> 24 CMP + 24 H+ + Isohexadecanoyllipoteichoic acid (n=24), linked, unsubstituted | cytosol | 2.7.8.12 | BOCJFA_04165 or BOCJFA_04170 or BOCJFA_04175 | -
rxn02632_c0: (S,S)-Butane-2,3-diol:NAD+ oxidoreductase | NAD + (S,S)-2,3-Butanediol <-> NADH + H+ + (S)-Acetoin | cytosol | - | BOCJFA_17140 | -
rxn05457_c0: [Acyl-carrier-protein] acetyltransferase | CoA + Myristoyl-ACP <-> Myristoyl-CoA + ACP | cytosol | - | BOCJFA_02990 | -
rxn05459_c0: stearyl-ACP:[acyl-carrier-protein] transferase | CoA + H+ + Octodecanoyl-ACP <-> strcoa + ACP | cytosol | 2.3.1.3 | BOCJFA_00560 | -
rxn08017_c0: acyl-[acyl-carrier-protein] synthetase  (n-C16:1) | ATP + ACP + hexadecenoate -> PPi + AMP + 2 H+ + Hexadecenoyl-ACP | cytosol | 6.2.1.20 | BOCJFA_07555 or BOCJFA_12235 | -
rxn08020_c0: laurate-[acyl-carrier-protein] ligase | ATP + ddca + ACP -> PPi + AMP + H+ + Dodecanoyl-ACP | cytosol | 6.2.1.20 | BOCJFA_07555 or BOCJFA_12235 | -
rxn08546_c0: glycerol-3-phosphate acyltransferase (C12:0) | Glycerol-3-phosphate + Dodecanoyl-ACP -> ACP + 1-dodecanoyl-sn-glycerol 3-phosphate | cytosol | 2.3.1.15 | BOCJFA_07555 or BOCJFA_12235 | -
rxn08015_c0: acyl-[acyl-carrier-protein] synthetase  (n-C14:1) | ATP + ACP + tetradecenoate -> PPi + AMP + 2 H+ + Tetradecenoyl-ACP | cytosol | 6.2.1.20 | BOCJFA_07555 or BOCJFA_12235 | -
rxn08548_c0: glycerol-3-phosphate acyltransferase (C14:1) | 2 H+ + Glycerol-3-phosphate + Tetradecenoyl-ACP -> ACP + 1-tetradec-7-enoyl-sn-glycerol 3-phosphate | cytosol | 2.3.1.15 | BOCJFA_07555 or BOCJFA_12235 | -
bio1: GramNegativeBiomass | 0.0332 DNA + 0.6256 Protein + 0.2202 mRNA + 0.00548423 CoM + 0.00548423 5-O-({[(2S)-1-{[(1S)-1-carboxylato-4-{[(1S)-1-carboxylato-4-{[(1S)-1,3-dicarboxylatopropyl]amino}-4-oxobutyl]amino}-4-oxobutyl]amino}-1-oxopropan-2-yl]oxy}phosphinato)-1-deoxy-1-(8-hydroxy-2,4-dioxo-2H-pyrimido[4,5-b]quinolin-3-id-10(4H)-yl)-D-ribitol + 0.00548423 Calomide + 0.00548423 HTP + 0.00548423 Tetrahydrofolate + 0.00548423 Acetyl-CoA + 0.00548423 CoA + 0.00548423 NAD + 0.00548423 NADH + 0.00548423 NADP + 0.00548423 NADPH + 0.00548423 Succinyl-CoA + 0.00548423 methanofuran b + 0.00548423 Putrescine + 0.00548423 Spermidine + 0.00548423 ACP + 0.0106068 2,3-bis-O-geranylgeranyl-sn-glycero-1-phosphoethanolamine + 0.0106068 (2S)-2,3-bis{[(3R,7R,11R)-3,7,11,15-tetramethylhexadecyl]oxy}propyl (1S,2R,3S,4S,5R,6R)-2,3,4,6-tetrahydroxy-5-(phosphonatooxy)cyclohexyl phosphate + 0.0106068 2,3-O-diphytanyl-sn-glycero-1-phospho-myo-inositol + 0.0106068 2,3-O-phytanyl-sn-glycero-1-phosphoethanolamine + 0.0106068 (2S,8S,12E,16E,20E)-2-azaniumyl-13,17,21,25-tetramethyl-5-oxido-8-{[(2E,6E,10E)-3,7,11,15-tetramethylhexadeca-2,6,10,14-tetraen-1-yl]oxy}-4,6,10-trioxa-5-phosphahexacosa-12,16,20,24-tetraen-1-oate 5-oxide + 0.0106068 (2S,8S,13R,17R,21R)-2-azaniumyl-13,17,21,25-tetramethyl-5-oxido-8-{[(3R,7R,11R)-3,7,11,15-tetramethylhexadecyl]oxy}-4,6,10-trioxa-5-phosphahexacosan-1-oate 5-oxide + 0.00432681 UDP-glucose + 0.00432681 UDP-galactose + 0.00432681 UDP-N-acetyl-D-galactosamine + 0.00432681 UDPglucuronate + 40 ATP + 40 H2O -> 0.00548423 Dimethylbenzimidazole + 0.00548423 Cobinamide + 39.9945 ADP + 0.00548423 apo-ACP + 39.9945 Phosphate + 40 H+ + Biomass | cytosol | - | - | -
rxn08798_c0: Lysophospholipase L1 (2-acylglycerophosphotidate, n-C14:1) (periplasm) | H2O + 1-tetradec-7-enoyl-sn-glycerol 3-phosphate -> 2 H+ + Glycerol-3-phosphate + tetradecenoate | cytosol | 3.1.1.5 | BOCJFA_07595 or BOCJFA_12840 or BOCJFA_02820 | -
rxn10262_c0: isopentadecanoyl-CDPdiacylglycerol:sn-glycerol-3-phosphate 3-phosphatidyltransferase | Glycerol-3-phosphate + CDP-1,2-diisopentadecanoylglycerol <-> CMP + Diisopentadecanoylphosphatidylglycerophosphate | cytosol | 2.7.8.5 | BOCJFA_07780 | -
rxn08817_c0: Lysophospholipase L2 (2-acylglycerophosphotidate, n-C12:0) | H2O + 2-dodecanoyl-sn-glycerol 3-phosphate <-> 2 H+ + Glycerol-3-phosphate + ddca | cytosol | 3.1.1.5 | BOCJFA_07595 or BOCJFA_12840 or BOCJFA_02820 | -
rxn08796_c0: Lysophospholipase L1 (2-acylglycerophosphotidate, n-C12:0) (periplasm) | H2O + 1-dodecanoyl-sn-glycerol 3-phosphate <-> H+ + Glycerol-3-phosphate + ddca | cytosol | 3.1.1.5 | BOCJFA_07595 or BOCJFA_12840 or BOCJFA_02820 | -
rxn08823_c0: Lysophospholipase L2 (2-acylglycerophosphotidate, n-C18:1) | H2O + 2-octadec-11-enoyl-sn-glycerol 3-phosphate <-> 2 H+ + Glycerol-3-phosphate + octadecenoate | cytosol | 3.1.1.5 | BOCJFA_07595 or BOCJFA_12840 or BOCJFA_02820 | -
rxn08802_c0: Lysophospholipase L1 (2-acylglycerophosphotidate, n-C18:1) (periplasm) | H2O + 1-octadec-11-enoyl-sn-glycerol 3-phosphate <-> 2 H+ + Glycerol-3-phosphate + octadecenoate | cytosol | 3.1.1.5 | BOCJFA_07595 or BOCJFA_12840 or BOCJFA_02820 | -
rxn10263_c0: anteisopentadecanoyl-CDPdiacylglycerol:sn-glycerol-3-phosphate 3-phosphatidyltransferase | Glycerol-3-phosphate + CDP-1,2-dianteisopentadecanoylglycerol <-> CMP + Dianteisopentadecanoylphosphatidylglycerophosphate | cytosol | 2.7.8.5 | BOCJFA_07780 | -
rxn08799_c0: Lysophospholipase L1 (2-acylglycerophosphotidate, n-C16:0) (periplasm) | H2O + 1-hexadecanoyl-sn-glycerol 3-phosphate <-> 2 H+ + Glycerol-3-phosphate + Palmitate | cytosol | 3.1.1.5 | BOCJFA_07595 or BOCJFA_12840 or BOCJFA_02820 | -
rxn09111_c0: Phosphatidylglycerol synthase (n-C16:0) | Glycerol-3-phosphate + CDP-1,2-dihexadecanoylglycerol <-> CMP + Phosphatidylglycerophosphate dihexadecanoyl | cytosol | 2.7.8.5 | BOCJFA_07780 | -
rxn09114_c0: Phosphatidylglycerol synthase (n-C18:1) | Glycerol-3-phosphate + CDP-1,2-dioctadec-11-enoylglycerol <-> CMP + Phosphatidylglycerophosphate dioctadec-11-enoyl | cytosol | 2.7.8.5 | BOCJFA_07780 | -
rxn08822_c0: Lysophospholipase L2 (2-acylglycerophosphotidate, n-C18:0) | H2O + 2-octadecanoyl-sn-glycerol 3-phosphate <-> 2 H+ + Glycerol-3-phosphate + ocdca | cytosol | 3.1.1.5 | BOCJFA_07595 or BOCJFA_12840 or BOCJFA_02820 | -
rxn08801_c0: Lysophospholipase L1 (2-acylglycerophosphotidate, n-C18:0) (periplasm) | H2O + 1-octadecanoyl-sn-glycerol 3-phosphate <-> H+ + Glycerol-3-phosphate + ocdca | cytosol | 3.1.1.5 | BOCJFA_07595 or BOCJFA_12840 or BOCJFA_02820 | -
rxn10264_c0: isohexadecanoyl-CDPdiacylglycerol:sn-glycerol-3-phosphate 3-phosphatidyltransferase | Glycerol-3-phosphate + CDP-1,2-diisohexadecanoylglycerol <-> CMP + Diisohexadecanoylphosphatidylglycerophosphate | cytosol | 2.7.8.5 | BOCJFA_07780 | -
rxn08821_c0: Lysophospholipase L2 (2-acylglycerophosphotidate, n-C16:1) | H2O + 2-hexadec-9-enoyl-sn-glycerol 3-phosphate <-> 2 H+ + Glycerol-3-phosphate + hexadecenoate | cytosol | 3.1.1.5 | BOCJFA_07595 or BOCJFA_12840 or BOCJFA_02820 | -
rxn09113_c0: Phosphatidylglycerol synthase (n-C18:0) | Glycerol-3-phosphate + CDP-1,2-dioctadecanoylglycerol <-> CMP + Phosphatidylglycerophosphate dioctadecanoyl | cytosol | 2.7.8.5 | BOCJFA_07780 | -
rxn08820_c0: Lysophospholipase L2 (2-acylglycerophosphotidate, n-C16:0) | H2O + 2-hexadecanoyl-sn-glycerol 3-phosphate <-> 2 H+ + Glycerol-3-phosphate + Palmitate | cytosol | 3.1.1.5 | BOCJFA_07595 or BOCJFA_12840 or BOCJFA_02820 | -
rxn09110_c0: Phosphatidylglycerol synthase (n-C14:1) | Glycerol-3-phosphate + CDP-1,2-ditetradec-7-enoylglycerol <-> CMP + Phosphatidylglycerophosphate ditetradec-7-enoyl | cytosol | 2.7.8.5 | BOCJFA_07780 | -
rxn08818_c0: Lysophospholipase L2 (2-acylglycerophosphotidate, n-C14:0) | H2O + 2-tetradecanoyl-sn-glycerol 3-phosphate <-> 2 H+ + Glycerol-3-phosphate + Myristic acid | cytosol | 3.1.1.5 | BOCJFA_07595 or BOCJFA_12840 or BOCJFA_02820 | -
rxn08668_c0: Glycerophosphodiester phosphodiesterase (Glycerophosphoserine) | H2O + Glycerophosphoserine <-> L-Serine + H+ + Glycerol-3-phosphate | cytosol | 3.1.4.46 | BOCJFA_03900 | -
rxn10231_c0: isohexadecanoyl-CDPdiacylglycerol-serine O-phosphatidyltransferase | L-Serine + CDP-1,2-diisohexadecanoylglycerol -> CMP + 2 H+ + Diisohexadecanoylphosphatidylserine | cytosol | 2.7.8.8 | BOCJFA_13735 | -
rxn10237_c0: isohexadecanoyl-phosphatidylserine decarboxylase | 2 H+ + Diisohexadecanoylphosphatidylserine -> CO2 + Diisohexadecanoylphosphatidylethanolamine | cytosol | 4.1.1.65 | BOCJFA_13730 | -
rxn10228_c0: isotetradecanoyl-CDPdiacylglycerol-serine O-phosphatidyltransferase | L-Serine + CDP-1,2-diisotetradecanoylglycerol -> CMP + 2 H+ + Diisotetradecanoylphosphatidylserine | cytosol | 2.7.8.8 | BOCJFA_13735 | -
rxn10234_c0: isotetradecanoyl-phosphatidylserine decarboxylase | 2 H+ + Diisotetradecanoylphosphatidylserine -> CO2 + Diisotetradecanoylphosphatidylethanolamine | cytosol | 4.1.1.65 | BOCJFA_13730 | -
rxn09206_c0: Phosphatidylserine syntase (n-C14:0) | L-Serine + CDP-1,2-ditetradecanoylglycerol -> CMP + 2 H+ + phosphatidylserine ditetradecanoyl | cytosol | 2.7.8.8 | BOCJFA_13735 | -
rxn09198_c0: Phosphatidylserine decarboxylase (n-C14:0) | 2 H+ + phosphatidylserine ditetradecanoyl -> CO2 + phosphatidylethanolamine ditetradecanoyl | cytosol | 4.1.1.65 | BOCJFA_13730 | -
rxn09209_c0: Phosphatidylserine syntase (n-C16:1) | L-Serine + CDP-1,2-dihexadec-9-enoylglycerol -> CMP + 2 H+ + phosphatidylserine dihexadec-9-enoyl | cytosol | 2.7.8.8 | BOCJFA_13735 | -
rxn09201_c0: Phosphatidylserine decarboxylase (n-C16:1) | 2 H+ + phosphatidylserine dihexadec-9-enoyl -> CO2 + phosphatidylethanolamine dihexadec-9enoyl | cytosol | 4.1.1.65 | BOCJFA_13730 | -
rxn10230_c0: anteisopentadecanoyl-CDPdiacylglycerol-serine O-phosphatidyltransferase | L-Serine + CDP-1,2-dianteisopentadecanoylglycerol -> CMP + 2 H+ + Dianteisopentadecanoylphosphatidylserine | cytosol | 2.7.8.8 | BOCJFA_13735 | -
rxn10236_c0: anteisopentadecanoyl-phosphatidylserine decarboxylase | 2 H+ + Dianteisopentadecanoylphosphatidylserine -> CO2 + Dianteisopentadecanoylphosphatidylethanolamine | cytosol | 4.1.1.65 | BOCJFA_13730 | -
rxn10227_c0: anteisoheptadecanoyl-CDPdiacylglycerol-serine O-phosphatidyltransferase | L-Serine + CDP-1,2-dianteisoheptadecanoylglycerol -> CMP + 2 H+ + Dianteisoheptadecanoylphosphatidylserine | cytosol | 2.7.8.8 | BOCJFA_13735 | -
rxn10233_c0: anteisoheptadecanoyl-phosphatidylserine decarboxylase | 2 H+ + Dianteisoheptadecanoylphosphatidylserine -> CO2 + Dianteisoheptadecanoylphosphatidylethanolamine | cytosol | 4.1.1.65 | BOCJFA_13730 | -
rxn09210_c0: Phosphatidylserine syntase (n-C18:0) | L-Serine + CDP-1,2-dioctadecanoylglycerol -> CMP + 2 H+ + phosphatidylserine dioctadecanoyl | cytosol | 2.7.8.8 | BOCJFA_13735 | -
rxn09202_c0: Phosphatidylserine decarboxylase (n-C18:0) | 2 H+ + phosphatidylserine dioctadecanoyl -> CO2 + phosphatidylethanolamine dioctadecanoyl | cytosol | 4.1.1.65 | BOCJFA_13730 | -
rxn05296_c0: Protein synthesis (B. subtilis) | 0.760143 L-Alanine + 27.7021 H2O + 35.617 ATP + 0.437749 L-Arginine + 0.356744 L-Asparagine + 0.356744 L-Aspartate + 0.135503 L-Cysteine + 0.38947 L-Glutamine + 0.38947 L-Glutamate + 0.9066 Glycine + 0.140237 L-Histidine + 0.429905 L-Isoleucine + 0.666697 L-Leucine + 0.507799 L-Lysine + 0.227461 L-Methionine + 0.274117 L-Phenylalanine + 0.327128 L-Proline + 0.319284 L-Serine + 0.375405 L-Threonine + 0.0841142 L-Tryptophan + 0.204066 L-Tyrosine + 0.626262 L-Valine -> Protein + 35.617 ADP + 35.617 Phosphate + 35.617 H+ | cytosol | - | BOCJFA_06375 and BOCJFA_13955 and BOCJFA_07070 and BOCJFA_05495 and BOCJFA_14010 and BOCJFA_14045 and BOCJFA_15275 and BOCJFA_14025 and BOCJFA_03400 and BOCJFA_15460 and BOCJFA_14055 and BOCJFA_13980 and BOCJFA_09470 and BOCJFA_07075 and BOCJFA_09475 and BOCJFA_13975 and BOCJFA_04380 and BOCJFA_13985 and BOCJFA_16360 and BOCJFA_07720 and BOCJFA_15590 and BOCJFA_14020 and BOCJFA_03935 and BOCJFA_15270 and BOCJFA_14000 and BOCJFA_17515 and BOCJFA_01165 and BOCJFA_17605 and BOCJFA_11205 and BOCJFA_16775 and BOCJFA_13155 and BOCJFA_04375 and BOCJFA_14185 and BOCJFA_13895 and BOCJFA_16625 and BOCJFA_13905 and BOCJFA_06145 and BOCJFA_09710 and BOCJFA_07145 and BOCJFA_16365 and BOCJFA_08055 and BOCJFA_07520 and (BOCJFA_06140 or BOCJFA_11200) and BOCJFA_11110 and BOCJFA_01145 and BOCJFA_09465 and BOCJFA_14015 and BOCJFA_14040 and BOCJFA_12230 and BOCJFA_13990 and BOCJFA_05515 and BOCJFA_11155 and BOCJFA_13960 and BOCJFA_16620 and BOCJFA_16715 and BOCJFA_14035 and BOCJFA_14005 and (BOCJFA_00650 or BOCJFA_00760) and BOCJFA_13910 and BOCJFA_07625 and BOCJFA_13970 and BOCJFA_13995 and BOCJFA_13915 and BOCJFA_14030 and BOCJFA_05505 and BOCJFA_06155 and BOCJFA_06150 and BOCJFA_06585 and BOCJFA_08065 and BOCJFA_13965 and BOCJFA_09780 and BOCJFA_01080 and BOCJFA_13075 and BOCJFA_01160 and BOCJFA_14050 | -
rxn09205_c0: Phosphatidylserine syntase (n-C12:0) | L-Serine + CDP-1,2-didodecanoylglycerol -> CMP + 2 H+ + phosphatidylserine didodecanoyl | cytosol | 2.7.8.8 | BOCJFA_13735 | -
rxn09197_c0: Phosphatidylserine decarboxylase (n-C12:0) | 2 H+ + phosphatidylserine didodecanoyl -> CO2 + phosphatidylethanolamine didodecanoyl | cytosol | 4.1.1.65 | BOCJFA_13730 | -
rxn10229_c0: isopentadecanoyl-CDPdiacylglycerol-serine O-phosphatidyltransferase | L-Serine + CDP-1,2-diisopentadecanoylglycerol -> CMP + 2 H+ + Diisopentadecanoylphosphatidylserine | cytosol | 2.7.8.8 | BOCJFA_13735 | -
rxn10235_c0: isopentadecanoyl-phosphatidylserine decarboxylase | 2 H+ + Diisopentadecanoylphosphatidylserine -> CO2 + Diisopentadecanoylphosphatidylethanolamine | cytosol | 4.1.1.65 | BOCJFA_13730 | -
rxn10226_c0: isoheptadecanoyl-CDPdiacylglycerol-serine O-phosphatidyltransferase | L-Serine + CDP-1,2-diisoheptadecanoylglycerol -> CMP + 2 H+ + Diisoheptadecanoylphosphatidylserine | cytosol | 2.7.8.8 | BOCJFA_13735 | -
rxn10232_c0: isoheptadecanoyl-phosphatidylserine decarboxylase | 2 H+ + Diisoheptadecanoylphosphatidylserine -> CO2 + Diisoheptadecanoylphosphatidylethanolamine | cytosol | 4.1.1.65 | BOCJFA_13730 | -
rxn09211_c0: Phosphatidylserine syntase (n-C18:1) | L-Serine + CDP-1,2-dioctadec-11-enoylglycerol -> CMP + 2 H+ + phosphatidylserine dioctadec-11-enoyl | cytosol | 2.7.8.8 | BOCJFA_13735 | -
rxn09203_c0: Phosphatidylserine decarboxylase (n-C18:1) | 2 H+ + phosphatidylserine dioctadec-11-enoyl -> CO2 + phosphatidylethanolamine dioctadec-11-enoyl | cytosol | 4.1.1.65 | BOCJFA_13730 | -
rxn09207_c0: Phosphatidylserine syntase (n-C14:1) | L-Serine + CDP-1,2-ditetradec-7-enoylglycerol -> CMP + 2 H+ + phosphatidylserine ditetradec-7-enoyl | cytosol | 2.7.8.8 | BOCJFA_13735 | -
rxn09199_c0: Phosphatidylserine decarboxylase (n-C14:1) | 2 H+ + phosphatidylserine ditetradec-7-enoyl -> CO2 + phosphatidylethanolamine ditetradec-7-enoyl | cytosol | 4.1.1.65 | BOCJFA_13730 | -
rxn09208_c0: Phosphatidylserine syntase (n-C16:0) | L-Serine + CDP-1,2-dihexadecanoylglycerol -> CMP + 2 H+ + phosphatidylserine dihexadecanoyl | cytosol | 2.7.8.8 | BOCJFA_13735 | -
rxn09200_c0: Phosphatidylserine decarboxylase (n-C16:0) | 2 H+ + phosphatidylserine dihexadecanoyl -> CO2 + phosphatidylethanolamine dihexadecanoyl | cytosol | 4.1.1.65 | BOCJFA_13730 | -
rxn10260_c0: anteisoheptadecanoyl-CDPdiacylglycerol:sn-glycerol-3-phosphate 3-phosphatidyltransferase | Glycerol-3-phosphate + CDP-1,2-dianteisoheptadecanoylglycerol <-> CMP + Dianteisoheptadecanoylphosphatidylglycerophosphate | cytosol | 2.7.8.5 | BOCJFA_07780 | -
rxn09109_c0: Phosphatidylglycerol synthase (n-C14:0) | Glycerol-3-phosphate + CDP-1,2-ditetradecanoylglycerol <-> CMP + Phosphatidylglycerophosphate ditetradecanoyl | cytosol | 2.7.8.5 | BOCJFA_07780 | -
rxn10259_c0: isoheptadecanoyl-CDPdiacylglycerol:sn-glycerol-3-phosphate 3-phosphatidyltransferase | Glycerol-3-phosphate + CDP-1,2-diisoheptadecanoylglycerol <-> CMP + Diisoheptadecanoylphosphatidylglycerophosphate | cytosol | 2.7.8.5 | BOCJFA_07780 | -
rxn08549_c0: glycerol-3-phosphate acyltransferase (C16:0) | 2 H+ + Glycerol-3-phosphate + Palmitoyl-ACP -> ACP + 1-hexadecanoyl-sn-glycerol 3-phosphate | cytosol | 2.3.1.15 | BOCJFA_07555 or BOCJFA_12235 | -
rxn08800_c0: Lysophospholipase L1 (2-acylglycerophosphotidate, n-C16:1) (periplasm) | H2O + 1-hexadec-9-enoyl-sn-glycerol 3-phosphate <-> 2 H+ + Glycerol-3-phosphate + hexadecenoate | cytosol | 3.1.1.5 | BOCJFA_07595 or BOCJFA_12840 or BOCJFA_02820 | -
rxn10261_c0: isotetradecanoyl-CDPdiacylglycerol:sn-glycerol-3-phosphate 3-phosphatidyltransferase | Glycerol-3-phosphate + CDP-1,2-diisotetradecanoylglycerol <-> CMP + Diisotetradecanoylphosphatidylglycerophosphate | cytosol | 2.7.8.5 | BOCJFA_07780 | -
rxn08797_c0: Lysophospholipase L1 (2-acylglycerophosphotidate, n-C14:0) (periplasm) | H2O + 1-tetradecanoyl-sn-glycerol 3-phosphate <-> H+ + Glycerol-3-phosphate + Myristic acid | cytosol | 3.1.1.5 | BOCJFA_07595 or BOCJFA_12840 or BOCJFA_02820 | -
rxn09108_c0: Phosphatidylglycerol synthase (n-C12:0) | Glycerol-3-phosphate + CDP-1,2-didodecanoylglycerol <-> CMP + Phosphatidylglycerophosphate didodecanoyl | cytosol | 2.7.8.5 | BOCJFA_07780 | -
rxn09112_c0: Phosphatidylglycerol synthase (n-C16:1) | Glycerol-3-phosphate + CDP-1,2-dihexadec-9-enoylglycerol <-> CMP + Phosphatidylglycerophosphate dihexadec-9-enoyl | cytosol | 2.7.8.5 | BOCJFA_07780 | -
rxn08839_c0: Lysophospholipase L2 (2-acylglycerophosphoethanolamine, n-C14:0) | H2O + 2-Acyl-sn-glycero-3-phosphoethanolamine tetradecanoyl <-> H+ + Glycerophosphoethanolamine + Myristic acid | cytosol | 3.1.1.5 | BOCJFA_07595 or BOCJFA_12840 or BOCJFA_02820 | -
rxn08807_c0: Lysophospholipase L1 (2-acylglycerophosphoethanolamine, n-C16:1) (periplasm) | H2O + 1-Acyl-sn-glycero-3-phosphoethanolamine hexadec-9-enoyl <-> H+ + Glycerophosphoethanolamine + hexadecenoate | cytosol | 3.1.1.5 | BOCJFA_07595 or BOCJFA_12840 or BOCJFA_02820 | -
rxn08838_c0: Lysophospholipase L2 (2-acylglycerophosphoethanolamine, n-C12:0) | H2O + 2-Acyl-sn-glycero-3-phosphoethanolamine dodecanoyl <-> H+ + Glycerophosphoethanolamine + ddca | cytosol | 3.1.1.5 | BOCJFA_07595 or BOCJFA_12840 or BOCJFA_02820 | -
rxn08809_c0: Lysophospholipase L1 (2-acylglycerophosphoethanolamine, n-C18:1) (periplasm) | H2O + L-2-Lysophosphatidylethanolamine <-> H+ + Glycerophosphoethanolamine + octadecenoate | cytosol | 3.1.1.5 | BOCJFA_07595 or BOCJFA_12840 or BOCJFA_02820 | -
rxn08841_c0: Lysophospholipase L2 (2-acylglycerophosphoethanolamine, n-C16:0) | H2O + 2-Acyl-sn-glycero-3-phosphoethanolamine (n-C16:0) <-> H+ + Palmitate + Glycerophosphoethanolamine | cytosol | 3.1.1.5 | BOCJFA_07595 or BOCJFA_12840 or BOCJFA_02820 | -
rxn08813_c0: Lysophospholipase L1 (2-acylglycerophosphoglycerol, n-C16:0) (periplasm) | H2O + 1-Acyl-sn-glycero-3-phosphoglycerol hexadecanoyl <-> H+ + Palmitate + Glycerophosphoglycerol | cytosol | 3.1.1.5 | BOCJFA_07595 or BOCJFA_12840 or BOCJFA_02820 | -
rxn08848_c0: Lysophospholipase L2 (2-acylglycerophosphoglycerol, n-C16:0) | H2O + 2-Acyl-sn-glycero-3-phosphoglycerol hexadecanoyl <-> H+ + Palmitate + Glycerophosphoglycerol | cytosol | 3.1.1.5 | BOCJFA_07595 or BOCJFA_12840 or BOCJFA_02820 | -
rxn08806_c0: Lysophospholipase L1 (2-acylglycerophosphoethanolamine, n-C16:0) (periplasm) | H2O + 1-Acyl-sn-glycero-3-phosphoethanolamine hexadecanoyl <-> H+ + Palmitate + Glycerophosphoethanolamine | cytosol | 3.1.1.5 | BOCJFA_07595 or BOCJFA_12840 or BOCJFA_02820 | -
rxn08844_c0: Lysophospholipase L2 (2-acylglycerophosphoethanolamine, n-C18:1) | H2O + 2-Acyl-sn-glycero-3-phosphoethanolamine octadec-11-enoyl <-> H+ + Glycerophosphoethanolamine + octadecenoate | cytosol | 3.1.1.5 | BOCJFA_07595 or BOCJFA_12840 or BOCJFA_02820 | -
rxn08843_c0: Lysophospholipase L2 (2-acylglycerophosphoethanolamine, n-C18:0) | H2O + 2-Acyl-sn-glycero-3-phosphoethanolamine (n-C18:0) <-> H+ + Glycerophosphoethanolamine + ocdca | cytosol | 3.1.1.5 | BOCJFA_07595 or BOCJFA_12840 or BOCJFA_02820 | -
rxn08804_c0: Lysophospholipase L1 (2-acylglycerophosphoethanolamine, n-C14:0) (periplasm) | H2O + 1-Acyl-sn-glycero-3-phosphoethanolamine tetradecanoyl <-> H+ + Glycerophosphoethanolamine + Myristic acid | cytosol | 3.1.1.5 | BOCJFA_07595 or BOCJFA_12840 or BOCJFA_02820 | -
rxn08803_c0: Lysophospholipase L1 (2-acylglycerophosphoethanolamine, n-C12:0) (periplasm) | H2O + 1-Acyl-sn-glycero-3-phosphoethanolamine dodecanoyl <-> H+ + Glycerophosphoethanolamine + ddca | cytosol | 3.1.1.5 | BOCJFA_07595 or BOCJFA_12840 or BOCJFA_02820 | -
rxn08805_c0: Lysophospholipase L1 (2-acylglycerophosphoethanolamine, n-C14:1) (periplasm) | H2O + 1-Acyl-sn-glycero-3-phosphoethanolamine tetradec-7-enoyl <-> H+ + Glycerophosphoethanolamine + tetradecenoate | cytosol | 3.1.1.5 | BOCJFA_07595 or BOCJFA_12840 or BOCJFA_02820 | -
rxn08842_c0: Lysophospholipase L2 (2-acylglycerophosphoethanolamine, n-C16:1) | H2O + 2-Acyl-sn-glycero-3-phosphoethanolamine hexadec-9-enoyl <-> H+ + Glycerophosphoethanolamine + hexadecenoate | cytosol | 3.1.1.5 | BOCJFA_07595 or BOCJFA_12840 or BOCJFA_02820 | -
rxn08814_c0: Lysophospholipase L1 (2-acylglycerophosphoglycerol, n-C16:1) (periplasm) | H2O + 1-Acyl-sn-glycero-3-phosphoglycerol hexadec-9-enoyl <-> H+ + Glycerophosphoglycerol + hexadecenoate | cytosol | 3.1.1.5 | BOCJFA_07595 or BOCJFA_12840 or BOCJFA_02820 | -
rxn08669_c0: Glycerophosphodiester phosphodiesterase (Glycerophosphoglycerol) | H2O + Glycerophosphoglycerol -> H+ + Glycerol-3-phosphate + Glycerol | cytosol | 3.1.4.46 | BOCJFA_03900 | -
rxn10336_c0: stearoyl-cardiolipin synthase | 2 Phosphatidylglycerol dioctadecanoyl <-> Glycerol + Stearoylcardiolipin (B. subtilis) | cytosol | - | BOCJFA_17440 | -
rxn08845_c0: Lysophospholipase L2 (2-acylglycerophosphoglycerol, n-C12:0) | H2O + 2-Acyl-sn-glycero-3-phosphoglycerol dodecanoyl <-> H+ + ddca + Glycerophosphoglycerol | cytosol | 3.1.1.5 | BOCJFA_07595 or BOCJFA_12840 or BOCJFA_02820 | -
rxn08810_c0: Lysophospholipase L1 (2-acylglycerophosphoglycerol, n-C12:0) (periplasm) | H2O + 1-Acyl-sn-glycero-3-phosphoglycerol dodecanoyl <-> H+ + ddca + Glycerophosphoglycerol | cytosol | 3.1.1.5 | BOCJFA_07595 or BOCJFA_12840 or BOCJFA_02820 | -
rxn08815_c0: Lysophospholipase L1 (2-acylglycerophosphoglycerol, n-C18:0) (periplasm) | H2O + 1-Acyl-sn-glycero-3-phosphoglycerol octadecanoyl <-> H+ + ocdca + Glycerophosphoglycerol | cytosol | 3.1.1.5 | BOCJFA_07595 or BOCJFA_12840 or BOCJFA_02820 | -
rxn08850_c0: Lysophospholipase L2 (2-acylglycerophosphoglycerol, n-C18:0) | H2O + 2-Acyl-sn-glycero-3-phosphoglycerol octadecanoyl <-> H+ + ocdca + Glycerophosphoglycerol | cytosol | 3.1.1.5 | BOCJFA_07595 or BOCJFA_12840 or BOCJFA_02820 | -
rxn08812_c0: Lysophospholipase L1 (2-acylglycerophosphoglycerol, n-C14:1) (periplasm) | H2O + 1-Acyl-sn-glycero-3-phosphoglycerol tetradec-7-enoyl <-> H+ + Glycerophosphoglycerol + tetradecenoate | cytosol | 3.1.1.5 | BOCJFA_07595 or BOCJFA_12840 or BOCJFA_02820 | -
rxn08846_c0: Lysophospholipase L2 (2-acylglycerophosphoglycerol, n-C14:0) | H2O + 2-Acyl-sn-glycero-3-phosphoglycerol tetradecanoyl <-> H+ + Glycerophosphoglycerol + Myristic acid | cytosol | 3.1.1.5 | BOCJFA_07595 or BOCJFA_12840 or BOCJFA_02820 | -
rxn08851_c0: Lysophospholipase L2 (2-acylglycerophosphoglycerol, n-C18:1) | H2O + 2-Acyl-sn-glycero-3-phosphoglycerol octadec-11-enoyl <-> H+ + Glycerophosphoglycerol + octadecenoate | cytosol | 3.1.1.5 | BOCJFA_07595 or BOCJFA_12840 or BOCJFA_02820 | -
rxn08811_c0: Lysophospholipase L1 (2-acylglycerophosphoglycerol, n-C14:0) (periplasm) | H2O + 1-Acyl-sn-glycero-3-phosphoglycerol tetradecanoyl <-> H+ + Glycerophosphoglycerol + Myristic acid | cytosol | 3.1.1.5 | BOCJFA_07595 or BOCJFA_12840 or BOCJFA_02820 | -
rxn08816_c0: Lysophospholipase L1 (2-acylglycerophosphoglycerol, n-C18:1) (periplasm) | H2O + 1-Acyl-sn-glycero-3-phosphoglycerol octadec-11-enoyl <-> H+ + Glycerophosphoglycerol + octadecenoate | cytosol | 3.1.1.5 | BOCJFA_07595 or BOCJFA_12840 or BOCJFA_02820 | -
rxn08849_c0: Lysophospholipase L2 (2-acylglycerophosphoglycerol, n-C16:1) | H2O + 2-Acyl-sn-glycero-3-phosphoglycerol hexadec-9-enoyl <-> H+ + Glycerophosphoglycerol + hexadecenoate | cytosol | 3.1.1.5 | BOCJFA_07595 or BOCJFA_12840 or BOCJFA_02820 | -
rxn12637_c0: aminopeptidase | H2O + gly-asp-L <-> Glycine + L-Aspartate | cytosol | 3.4.13.18 | BOCJFA_07140 or BOCJFA_13940 or BOCJFA_11985 or BOCJFA_14925 or BOCJFA_11985 or BOCJFA_14925 or BOCJFA_14930 | -
rxn12846_c0: Gly-Phe aminopeptidase | H2O + Gly-Phe <-> Glycine + L-Phenylalanine | cytosol | 3.4.11.2 | BOCJFA_07140 or BOCJFA_13940 or BOCJFA_11985 or BOCJFA_14925 or BOCJFA_11985 or BOCJFA_14925 or BOCJFA_14930 | -
rxn12641_c0: aminopeptidase | H2O + L-alanylglycine <-> Glycine + L-Alanine | cytosol | 3.4.13.18 | BOCJFA_07140 or BOCJFA_13940 or BOCJFA_11985 or BOCJFA_14925 or BOCJFA_11985 or BOCJFA_14925 or BOCJFA_14930 | -
rxn12847_c0: Gly-Try aminopeptidase | H2O + Gly-Tyr <-> Glycine + L-Tyrosine | cytosol | 3.4.11.2 | BOCJFA_07140 or BOCJFA_13940 or BOCJFA_11985 or BOCJFA_14925 or BOCJFA_11985 or BOCJFA_14925 or BOCJFA_14930 | -
rxn12646_c0: aminopeptidase | H2O + Gly-Gln <-> Glycine + L-Glutamine | cytosol | 3.4.13.18 | BOCJFA_07140 or BOCJFA_13940 or BOCJFA_11985 or BOCJFA_14925 or BOCJFA_11985 or BOCJFA_14925 or BOCJFA_14930 | -
rxn12844_c0: Gly-Cys aminopeptidase | H2O + Gly-Cys <-> Glycine + L-Cysteine | cytosol | 3.4.11.2 | BOCJFA_07140 or BOCJFA_13940 or BOCJFA_11985 or BOCJFA_14925 or BOCJFA_11985 or BOCJFA_14925 or BOCJFA_14930 | -
rxn12634_c0: methionyl aminopeptidase | H2O + gly-glu-L <-> L-Glutamate + Glycine | cytosol | - | BOCJFA_07140 or BOCJFA_13940 or BOCJFA_11985 or BOCJFA_14925 or BOCJFA_11985 or BOCJFA_14925 or BOCJFA_14930 | -
rxn01210_c0: 10-Formyltetrahydrofolate:L-glutamate ligase (ADP-forming) | ATP + L-Glutamate + 10-Formyltetrahydrofolate -> ADP + Phosphate + H+ + 10-Formyl-THF-L-glutamate | cytosol | 6.3.2.12, 6.3.2.17 | (BOCJFA_06250 or BOCJFA_14175) and (BOCJFA_06250 or BOCJFA_14175) | -
rxn12640_c0: methionyl aminopeptidase | H2O + ala-L-glu-L <-> L-Glutamate + L-Alanine | cytosol | - | BOCJFA_07140 or BOCJFA_13940 or BOCJFA_11985 or BOCJFA_14925 or BOCJFA_11985 or BOCJFA_14925 or BOCJFA_14930 | -
rxn12644_c0: methionyl aminopeptidase | H2O + ala-L-Thr-L <-> L-Alanine + L-Threonine | cytosol | - | BOCJFA_07140 or BOCJFA_13940 or BOCJFA_11985 or BOCJFA_14925 or BOCJFA_11985 or BOCJFA_14925 or BOCJFA_14930 | -
rxn12633_c0: aminopeptidase | H2O + ala-L-asp-L <-> L-Alanine + L-Aspartate | cytosol | 3.4.13.18 | BOCJFA_07140 or BOCJFA_13940 or BOCJFA_11985 or BOCJFA_14925 or BOCJFA_11985 or BOCJFA_14925 or BOCJFA_14930 | -
rxn12642_c0: aminopeptidase | H2O + Ala-His <-> L-Alanine + L-Histidine | cytosol | 3.4.13.18 | BOCJFA_07140 or BOCJFA_13940 or BOCJFA_11985 or BOCJFA_14925 or BOCJFA_11985 or BOCJFA_14925 or BOCJFA_14930 | -
rxn12636_c0: methionyl aminopeptidase | H2O + H+ + met-L-ala-L <-> L-Alanine + L-Methionine | cytosol | - | BOCJFA_07140 or BOCJFA_13940 or BOCJFA_11985 or BOCJFA_14925 or BOCJFA_11985 or BOCJFA_14925 or BOCJFA_14930 | -
rxn12635_c0: aminopeptidase | H2O + Gly-Met <-> Glycine + L-Methionine | cytosol | 3.4.13.18 | BOCJFA_07140 or BOCJFA_13940 or BOCJFA_11985 or BOCJFA_14925 or BOCJFA_11985 or BOCJFA_14925 or BOCJFA_14930 | -
rxn12845_c0: Gly-Leu aminopeptidase | H2O + Gly-Leu <-> Glycine + L-Leucine | cytosol | 3.4.11.2 | BOCJFA_07140 or BOCJFA_13940 or BOCJFA_11985 or BOCJFA_14925 or BOCJFA_11985 or BOCJFA_14925 or BOCJFA_14930 | -
rxn12645_c0: methionyl aminopeptidase | H2O + gly-asn-L <-> Glycine + L-Asparagine | cytosol | - | BOCJFA_07140 or BOCJFA_13940 or BOCJFA_11985 or BOCJFA_14925 or BOCJFA_11985 or BOCJFA_14925 or BOCJFA_14930 | -
rxn10424_c0: 7-mercaptoheptanoate synthase | 7-oxoheptanoic acid + NADH + H+ + L-Cysteine -> 7-mercaptoheptanoic acid + NAD + L-Serine | cytosol | - | - | -
rxn09240_c0: Sulfate adenyltransferase | H2O + ATP + GTP + Sulfate -> Phosphate + PPi + GDP + H+ + APS | cytosol | - | BOCJFA_00375 and BOCJFA_00380 | -
sul00002_c0: sul00002_c | 6 H+ [cytosol] + Reducedferredoxin [cytosol] + 2 APS [cytosol] + 2 Cytochrome c2+ [cytosol] <-> 2 Sulfite [cytosol] + Oxidizedferredoxin [cytosol] + 2 H+ [extracellular] + 2 AMP [cytosol] + 2 Cytochrome c3+ [cytosol] | several | - | BOCJFA_00365 and BOCJFA_00370 | -
rxn10126_c0: succinate dehyrdogenase | FADH2 + Ubiquinone-8 -> FAD + H+ + Ubiquinol-8 | cytosol | - | BOCJFA_11875 and BOCJFA_11870 | -
rxn08084_c0: 1-tetradecanoyl-sn-glycerol 3-phosphate O-acyltransferase (n-C14:0) | H+ + Myristoyl-ACP + 1-tetradecanoyl-sn-glycerol 3-phosphate -> ACP + 1,2-ditetradecanoyl-sn-glycerol 3-phosphate | cytosol | 2.3.1.51 | BOCJFA_00195 or BOCJFA_01215 | -
rxn08307_c0: CDP-diacylglycerol synthetase (n-C14:0) | CTP + 1,2-ditetradecanoyl-sn-glycerol 3-phosphate -> PPi + H+ + CDP-1,2-ditetradecanoylglycerol | cytosol | 2.7.7.41 | BOCJFA_06915 | -
rxn00816_c0: Lactose galactohydrolase | H2O + LACT <-> D-Glucose + Galactose | cytosol | 3.2.1.108, 3.2.1.23 | BOCJFA_12460 or BOCJFA_13405 or BOCJFA_15345 or BOCJFA_16390 or BOCJFA_16835 or BOCJFA_16875 | -
rxn08934_c0: Maltodextrin glucosidase (maltopentaose) | H2O + Maltopentaose <-> D-Glucose + Maltotetraose | cytosol | - | BOCJFA_15070 or BOCJFA_16490 | -
rxn08935_c0: Maltodextrin glucosidase (maltohexaose) | H2O + Maltohexaose <-> D-Glucose + Maltopentaose | cytosol | - | BOCJFA_15070 or BOCJFA_16490 | -
rxn08933_c0: Maltodextrin glucosidase (maltotetraose) | H2O + Maltotetraose <-> D-Glucose + Amylotriose | cytosol | - | BOCJFA_01370 or BOCJFA_07705 or BOCJFA_10845 | -
rxn08936_c0: Maltodextrin glucosidase (maltoheptaose) | H2O + Maltoheptaose <-> D-Glucose + Maltohexaose | cytosol | - | BOCJFA_01370 or BOCJFA_07705 or BOCJFA_10845 | -
rxn09978_c0: beta-glucosidase (methyl-alpha-D-glucoside) | H2O + alpha-Methyl-D-glucoside <-> D-Glucose + Methanol | cytosol | 3.2.1.21 | BOCJFA_04795 or BOCJFA_07015 or BOCJFA_15670 or BOCJFA_15820 | -
rxn09979_c0: beta-glucosidase | H2O + beta-Methylglucoside <-> D-Glucose + Methanol | cytosol | 3.2.1.21 | BOCJFA_04795 or BOCJFA_07015 or BOCJFA_15670 or BOCJFA_15820 | -
rxn08129_c0: Amylomaltase (maltohexaose) | Maltose + Maltohexaose <-> D-Glucose + Maltoheptaose | cytosol | 2.4.1.25 | BOCJFA_00905 or BOCJFA_12835 | -
rxn08942_c0: Maltodextrin phosphorylase (maltohexaose) | Phosphate + Maltohexaose <-> Glucose-1-phosphate + Maltopentaose | cytosol | - | BOCJFA_04815 or BOCJFA_16770 | -
rxn08941_c0: Maltodextrin phosphorylase (maltopentaose) | Phosphate + Maltopentaose <-> Glucose-1-phosphate + Maltotetraose | cytosol | - | BOCJFA_04815 or BOCJFA_16770 | -
rxn05740_c0: 1,4-alpha-glucan-branching enzyme | Phosphate + Glycogen <-> Glucose-1-phosphate + glycogen(n-1) | cytosol | - | BOCJFA_04815 or BOCJFA_16770 | -
rxn08615_c0: glycogen synthase (ADPGlc) | ADPglucose + glycogen(n-1) <-> ADP + Glycogen | cytosol | 2.4.1.21 | BOCJFA_12100 | -
rxn08296_c0: diacylglycerol kinase (n-C14:1) | ATP + 1,2-Diacyl-sn-glycerol ditetradec-7-enoyl -> ADP + 1,2-ditetradec-7-enoyl-sn-glycerol 3-phosphate | cytosol | 2.7.1.107 | BOCJFA_12815 or BOCJFA_13810 or BOCJFA_15090 | -
rxn08308_c0: CDP-diacylglycerol synthetase (n-C14:1) | CTP + 1,2-ditetradec-7-enoyl-sn-glycerol 3-phosphate -> PPi + H+ + CDP-1,2-ditetradec-7-enoylglycerol | cytosol | 2.7.7.41 | BOCJFA_06915 | -
rxn10254_c0: anteisoheptadecanoyl-Diacylglycerol kinase | ATP + 1,2-Dianteisoheptadecanoyl-sn-glycerol <-> ADP + 1,2-dianteisoheptadecanoyl-sn-glycerol 3-phosphate | cytosol | 2.7.1.107 | BOCJFA_12815 or BOCJFA_13810 or BOCJFA_15090 | -
rxn10221_c0: anteisoheptadecanoyl-phosphatidate cytidylyltransferase | CTP + 1,2-dianteisoheptadecanoyl-sn-glycerol 3-phosphate -> PPi + H+ + CDP-1,2-dianteisoheptadecanoylglycerol | cytosol | 2.7.7.41 | BOCJFA_06915 | -
rxn05733_c0: O3-acetyl-L-serine:thiosulfate 2-amino-2-carboxyethyltransferase (reducing, L-cysteine-forming) | H2S2O3 + O-Acetyl-L-serine + trdrd -> Acetate + H+ + Sulfite + L-Cysteine + trdox | cytosol | 2.5.1.47, 2.5.1.49 | BOCJFA_16285 | -